A KEGG organism pathway
Organism: Polynucleobacter paneuropaeus (Prokaryotes > Bacteria > Betaproteobacteria > Polynucleobacter)
Projected from a reference pathway through KEGG orthologs, so not all of it need apply to this organism.

## Reactions
  2-Hydroxymuconate <=> gamma-Oxalocrotonate (R03966, EC 5.3.2.6). Catalysed by 4-oxalocrotonate tautomerase: DPM16_02080.
  2-Hydroxy-5-methyl-cis,cis-muconate <=> 2-Oxo-5-methyl-cis-muconate (R05389, EC 5.3.2.6). Catalysed by 4-oxalocrotonate tautomerase: DPM16_02080.

Name of this pathway: Degradation of aromatic compounds - Polynucleobacter paneuropaeus
KEGG pathway poh01220
Class: Pathway map
